One subsystem of Path2Models BMID000000141511, a genome-scale metabolic model of Lactococcus lactis subsp. cremoris (strain MG1363): 8 reactions and 6 genes.
The model assigns no subsystems; reactions are grouped by the KEGG pathway of their KEGG reaction, so a group may be only a fragment of its pathway. Arrows are two-way because the pipeline did not curate directions.

reaction | equation | compartment | EC | gene rule | PMID
isocitrate hydro-lyase (cis-aconitate-forming) | H2O + cis-aconitate(3-) <-> isocitrate(3-) | intracellular | 4.2.1.3 | llmg_0636 | -
citrate hydro-lyase (cis-aconitate-forming) | H2O + cis-aconitate(3-) <-> citrate | intracellular | 4.2.1.3, 4.2.1.4 | llmg_0636 | -
acetyl-CoA:oxaloacetate C-acetyltransferase (thioester-hydrolysing) | H2O + acetyl-CoA(4-) + oxaloacetate <-> H(+) + CoA + citrate | intracellular | 2.3.3.1, 2.3.3.3, 4.1.3.7 | llmg_0635 | -
Acetyl-CoA:acetyl-CoA C-acetyltransferase | CoA + acetoacetyl-CoA(4-) <-> 2 acetyl-CoA(4-) | intracellular | 2.3.1.16, 2.3.1.9 | llmg_0930 | -
L-Glutamate:ammonia ligase (ADP-forming) | H(+) + L-glutamine zwitterion + ADP + phosphate <-> NH4(+) + ATP + L-glutamate | intracellular | 6.3.1.2 | llmg_2484 | -
4-hydroxy-2-oxoglutarate glyoxylate-lyase (pyruvate-forming) | pyruvate + glyoxylate <-> 4-hydroxy-2-oxoglutarate(2-) | intracellular | 4.1.1.3, 4.1.2.14, 4.1.3.16 | llmg_0864 | -
5,10-Methylenetetrahydrofolate:glycine hydroxymethyltransferase | (6R)-5,10-methylenetetrahydrofolate + H2O + glycine <-> L-serine + (6S)-5,6,7,8-tetrahydrofolate | intracellular | 2.1.2.1 | llmg_0563 | -
L-Serine:glyoxylate aminotransferase | L-serine + glyoxylate <-> glycine + 3-hydroxypyruvate | intracellular | 2.6.1.45 | llmg_0563 | -

Genes: llmg_0636, llmg_0635, llmg_0930, llmg_2484, llmg_0563, llmg_0864

Subsystem: Glyoxylate and dicarboxylate metabolism